Squalene and cholesterol synthesis in Enterococcus faecalis ERV63
Subsystem of AGORA2 Enterococcus faecalis ERV63, a genome-scale metabolic model of Enterococcus faecalis ERV63, version 2.01. It holds 7 reactions and 14 genes.

- Farnesyl diphosphate ⇌ alpha-Farnesene + Diphosphate in the cytosol. (2E,6E)-farnesyl-diphosphate diphosphate-lyase(alpha-farnesene-forming), encoded by WP_002357582.1 or HMPREF1336_RS08580.
- 2 H+ + Hydroxymethylglutaryl-CoA + 2 NADH → CoA + (R)-mevalonate + 2 NAD+ in the cytosol. Hydroxymethylglutaryl CoA reductase (ir) (EC 1.1.1.88), encoded by HMPREF1336_RS0103515.
- ATP + (R)-mevalonate → (R)-5-phosphonatomevalonate(3-) + ADP + H+ in the cytosol. Mevalonate Kinase (ATP) Cytosol, encoded by (WP_002383342.1 or HMPREF1336_RS06300) or (HMPREF1336_RS10150 or WP_002390906.1).
- (R)-5-phosphonatomevalonate(3-) + ATP → (R)-5-Diphosphomevalonate + ADP in the cytosol. Phosphomevalonate Kinase, Cytosol, encoded by HMPREF1336_RS06290 or WP_002355777.1.
- (R)-5-Diphosphomevalonate + ATP → ADP + CO2 + Isopentenyl diphosphate + phosphate in the cytosol. Diphosphomevalonate Decarboxylase, Cytosol, encoded by HMPREF1336_RS06295 or WP_002355778.1.
- Isopentenyl diphosphate ⇌ Dimethylallyl diphosphate in the cytosol. Isopentenyl-Diphosphate D-Isomerase (EC 5.3.3.2), encoded by HMPREF1336_RS06285.
- CoA + H+ + Hydroxymethylglutaryl-CoA ⇌ Acetoacetyl-CoA + Acetyl-CoA + H2O in the cytosol. Hydroxymethylglutaryl CoA synthase (EC 2.3.3.10), encoded by HMPREF1336_RS09200 or WP_002361740.1.

Genes: HMPREF1336_RS06295, WP_002355778.1, WP_002357582.1, HMPREF1336_RS08580, HMPREF1336_RS0103515, HMPREF1336_RS09200, WP_002361740.1, HMPREF1336_RS06285, WP_002383342.1, HMPREF1336_RS06300, HMPREF1336_RS10150, WP_002390906.1, HMPREF1336_RS06290, WP_002355777.1